Phenylalanine metabolism in Lachnospiraceae bacterium CIM:MAG 844 / Firmicutes bacterium CAG:95 (metagenomic species pangenome msp_0060)
Subsystem of Gut microbiome atlas model msp_0060, a genome-scale metabolic model of Lachnospiraceae bacterium CIM:MAG 844 / Firmicutes bacterium CAG:95 (metagenomic species pangenome msp_0060). It holds 7 reactions.
The model file names no subsystems; reactions are grouped by the subsystem or pathway that their identifiers have in BiGG, VMH, KEGG or MetaCyc, so a group may be only a fragment of its pathway.

- 2-Oxoglutarate + L-Phenylalanine <-> L-Glutamate + Phenylpyruvate in the cytosol. L-Phenylalanine:2-oxoglutarate aminotransferase (EC 2.6.1.1, 2.6.1.1, 2.6.1.9, 2.6.1.5, 2.6.1.57, 2.6.1.58, 2.6.1.9), no gene assigned.
- Pyruvate + Acetaldehyde <-> 4-Hydroxy-2-oxovalerate in the cytosol. 4-hydroxy-2-oxopentanoate pyruvate-lyase (EC 4.1.3.39), no gene assigned.
- CoA + 3-Oxoadipyl-CoA -> Acetyl-CoA + Succinyl-CoA in the cytosol. Succinyl-CoA:acetyl-CoA C-acyltransferase (EC 2.3.1.16, 2.3.1.174), no gene assigned.
- S-Adenosyl-L-methionine + Caffeoyl-CoA -> S-Adenosyl-homocysteine + H+ + Feruloyl-CoA in the cytosol. S-Adenosyl-L-methionine:caffeoyl-CoA 3-O-methyltransferase (EC 2.1.1.104), no gene assigned.
- NADH + H+ + (E)-Cinnamate -> NAD + Phenylpropanoate in the cytosol. Phenylpropanoate:NAD+ delta2-oxidoreductase (EC 1.3.1.31), no gene assigned.
- ATP + CoA + PACT -> PPi + AMP + Phenylacetyl-CoA in the cytosol. Phenylacetate:CoA ligase (EC 6.2.1.30), no gene assigned.
- NADH + H+ + 3-Oxoadipyl-CoA -> NAD + (3S)-3-Hydroxyadipyl-CoA in the cytosol. (S)-3-hydroxyacyl-CoA:NAD+ oxidoreductase (EC 1.1.1.35), no gene assigned.